FUM transport in Helicobacter pylori 26695
Subsystem of Published model iIT341, a genome-scale metabolic model of Helicobacter pylori 26695. It holds 1 reaction and 1 gene.
The model file names no subsystems; reactions are grouped by the subsystem or pathway that their identifiers have in BiGG, VMH, KEGG or MetaCyc, so a group may be only a fragment of its pathway.

1. succinate:fumarate antiporter (SUCFUMt)
   Fumarate [extraorganism] + Succinate [cytosol] <-> Fumarate [cytosol] + Succinate [extraorganism]
   Genes: HP0724